Phenylpropanoid biosynthesis in Lactobacillus acidophilus (strain ATCC 700396 / NCK56 / N2 / NCFM)
Subsystem of Path2Models BMID000000141178, a genome-scale metabolic model of Lactobacillus acidophilus (strain ATCC 700396 / NCK56 / N2 / NCFM). It holds 1 reaction.
The model assigns no subsystems; reactions are grouped by the KEGG pathway of their KEGG reaction, so a group may be only a fragment of its pathway. Arrows are two-way because the pipeline did not curate directions.

reaction | equation | compartment | EC | gene rule | PMID
R04999 | H2O + coumarin <=> H(+) + cis-2-coumarate | intracellular | - | - | -